AGORA2 Cutibacterium acnes PRP 38: Glycerophospholipid metabolism (part 1 of 2)
Organism: Cutibacterium acnes PRP 38
161 reactions and 67 genes.

reaction | equation | compartment | EC | gene rule | PMID
AAGPH: 2-Acyl-1-(1-alkenyl)-sn-glycero-3-phosphate hydrolase | 2-Acyl-1-(1-Alkenyl)-Sn-Glycero-3-Phosphate + H2O <=> 1-Alkenyl-2-acylglycerol + 2 H+ + phosphate | cytosol | - | WP_032496928.1 | -
AAGCPT: CDPcholine:1-alkenyl-2-acylglycerol cholinephosphotransferase | 1-Alkenyl-2-acylglycerol + CDPcholine <=> Choline plasmalogen + CMP + H+ | cytosol | - | WP_002518761.1 | -
AGPAT120: 1-tetradecanoyl-sn-glycerol 3-phosphate O-acyltransferase (n-C12:0) | 1-acyl-sn-glycerol 3-phosphate(2-) + Dodecanoyl-ACP (n-C12:0ACP) => acyl carrier protein + 1,2-didodecanoyl-sn-glycerol 3-phosphate | cytosol | 2.3.1.51 | WP_002515343.1 or TICEST70_RS08070 or WP_002523725.1 or TICEST70_RS01475 or TICEST70_RS04205 or WP_002522696.1 | -
2MBCOATA: 2-methylbutanoyl-CoA[acyl-carrier-protein] transferase | 2-methylbutanoyl-CoA(4-) + acyl carrier protein <=> 2-methylbutanoyl-ACP,2-methylbutyryl-ACP + CoA | cytosol | 2.3.1.180 | TICEST70_RS03145 or TICEST70_RS07820 | -
AIHPDCOATA: 14-methyl-hexa-decanoyl-ACP[acyl-carrier-protein] transferase | 14-methyl-hexa-decanoyl-ACP + CoA <=> acyl carrier protein + fa12coa,Anteiso-C17:0 CoA Anteisoheptadecanoyl-CoA | cytosol | 2.3.1.180 | TICEST70_RS03145 or TICEST70_RS07820 | -
AIPDCOATA: 12-methyl-tetra-decanoyl-ACP[acyl-carrier-protein] transferase | 12-methyl-tetra-decanoyl-ACP + CoA <=> acyl carrier protein + fa4coa,Anteiso-C15:0 CoA Anteisopentadecanoyl-CoA | cytosol | 2.3.1.180 | TICEST70_RS03145 or TICEST70_RS07820 | -
IBCOATA: 2-methylpropionyl-CoA[acyl-carrier-protein] transferase | acyl carrier protein + isobutyryl-CoA(4-) <=> 2-methylpropionyl-ACP,isobutyryl-ACP + CoA | cytosol | 2.3.1.180 | TICEST70_RS07820 or TICEST70_RS03145 | -
IHDCOATA: 14-methyl-pentadecanoyl-ACP[acyl-carrier-protein] transferase | 14-methyl-pentadecanoyl-ACP + CoA <=> acyl carrier protein + fa6coa,Iso-C16:0 CoA Isohexadecanoyl-CoA | cytosol | 2.3.1.180 | TICEST70_RS03145 or TICEST70_RS07820 | -
IHPDCOATA: 15-methyl-hexa-decanoyl-ACP[acyl-carrier-protein] transferase | 15-methyl-hexa-decanoyl-ACP + CoA <=> acyl carrier protein + fa11coa, Iso-C17:0 CoA Isoheptadecanoyl-CoA | cytosol | 2.3.1.180 | TICEST70_RS03145 or TICEST70_RS07820 | -
IPDCOATA: 13-methyl-tetra-decanoyl-ACP[acyl-carrier-protein] transferase | 13-methyl-tetra-decanoyl-ACP + CoA <=> acyl carrier protein + fa3coa,Iso-C15:0 CoA Isopentadecanoyl-CoA | cytosol | 2.3.1.180 | TICEST70_RS03145 or TICEST70_RS07820 | -
ITDCOATA: 12-methyl-tridecanoyl-ACP[acyl-carrier-protein] transferase | 12-methyl-tridecanoyl-ACP + CoA <=> acyl carrier protein + fa1coa,Iso-C14:0 CoA Isotetradecanoyl-CoA | cytosol | 2.3.1.180 | TICEST70_RS07820 or TICEST70_RS03145 | -
IVCOATA: 3-methylbutanoyl-CoA[acyl-carrier-protein] transferase | acyl carrier protein + Isovaleryl-CoA <=> 3-methylbutanoyl-ACP,isovaleryl-ACP + CoA | cytosol | 2.3.1.180 | TICEST70_RS03145 or TICEST70_RS07820 | -
PMTCOATA: hexadecanoyl-ACP[acyl-carrier-protein] transferase | CoA + Palmitoyl-ACP (n-C16:0ACP) <=> acyl carrier protein + Palmitoyl-CoA (n-C16:0CoA) | cytosol | 2.3.1.180 | TICEST70_RS03145 or TICEST70_RS07820 | -
STCOATA: stearyl-ACP[acyl-carrier-protein] transferase | CoA + Octadecanoyl-ACP (n-C18:0ACP) <=> acyl carrier protein + Stearoyl-CoA (n-C18:0CoA) | cytosol | 2.3.1.180 | TICEST70_RS03145 or TICEST70_RS07820 | -
TDCOATA: tetradecanoyl-ACP[acyl-carrier-protein] transferase | CoA + Myristoyl-ACP (n-C14:0ACP) <=> acyl carrier protein + Tetradecanoyl-CoA (n-C14:0CoA) | cytosol | 2.3.1.180 | TICEST70_RS07820 or TICEST70_RS03145 | -
ACOAAGPAT140: myristoyl-1-acylglycerol-3-phosphate O-acyltransferase | 1-tetradecanoyl-sn-glycerol 3-phosphate + Tetradecanoyl-CoA (n-C14:0CoA) => CoA + 1,2-ditetradecanoyl-sn-glycerol 3-phosphate | cytosol | 2.3.1.51 | WP_002515343.1 or TICEST70_RS08070 or WP_002523725.1 or TICEST70_RS04205 or TICEST70_RS01475 or WP_002522696.1 | -
DASYN140: CDP-diacylglycerol synthetase (n-C14:0) | CTP + H+ + 1,2-ditetradecanoyl-sn-glycerol 3-phosphate => CDP-1,2-ditetradecanoylglycerol + Diphosphate | cytosol | 2.7.7.41 | WP_002523241.1 or TICEST70_RS00705 | -
PGSA140: Phosphatidylglycerol synthase (n-C14:0) | CDP-1,2-ditetradecanoylglycerol + Glycerol 3-phosphate => CMP + H+ + Phosphatidylglycerophosphate (ditetradecanoyl, n-C14:0) | cytosol | 2.7.8.5 | WP_002523967.1 or TICEST70_RS02695 or WP_002513638.1 or WP_002523922.1 or TICEST70_RS02700 or TICEST70_RS03040 | -
ACOAAGPAT180: stearoyl-1-acylglycerol-3-phosphate O-acyltransferase | 1-octadecanoyl-sn-glycerol 3-phosphate + Stearoyl-CoA (n-C18:0CoA) => CoA + 1,2-dioctadecanoyl-sn-glycerol 3-phosphate | cytosol | 2.3.1.51 | TICEST70_RS01475 or TICEST70_RS04205 or WP_002523725.1 or TICEST70_RS08070 or WP_002515343.1 or WP_002522696.1 | -
DASYN180: CDP-diacylglycerol synthetase (n-C18:0) | CTP + H+ + 1,2-dioctadecanoyl-sn-glycerol 3-phosphate => CDP-1,2-dioctadecanoylglycerol + Diphosphate | cytosol | 2.7.7.41 | WP_002523241.1 or TICEST70_RS00705 | -
PGSA180: Phosphatidylglycerol synthase (n-C18:0) | CDP-1,2-dioctadecanoylglycerol + Glycerol 3-phosphate => CMP + H+ + Phosphatidylglycerophosphate (dioctadecanoyl, n-C18:0) | cytosol | 2.7.8.5 | TICEST70_RS03040 or TICEST70_RS02700 or WP_002513638.1 or WP_002523922.1 or TICEST70_RS02695 or WP_002523967.1 | -
PGPP180: phosphatidylglycerol phosphate phosphatase (n-C18:0) | H2O + Phosphatidylglycerophosphate (dioctadecanoyl, n-C18:0) => Phosphatidylglycerol (dioctadecanoyl, n-C18:0) + phosphate | cytosol | 3.1.3.27 | - | -
CLPNS180: stearoyl-cardiolipin synthase | 2 Phosphatidylglycerol (dioctadecanoyl, n-C18:0) <=> cardiolipin (tetraoctadecanoyl, n-C18:0) + Glycerol | cytosol | 2.7.8.- | TICEST70_RS10210 | -
CLPNS140: myristoyl-cardiolipin synthase | 2 Phosphatidylglycerol (ditetradecanoyl, n-C14:0) <=> cardiolipin (tetratetradecanoyl, n-C14:0) + Glycerol | cytosol | 2.7.8.- | TICEST70_RS10210 | -
CLPNS160: palmitoyl-cardiolipin synthase | 2 Phosphatidylglycerol (dihexadecanoyl, n-C16:0) <=> cardiolipin (tetrahexadecanoyl, n-C16:0) + Glycerol | cytosol | 2.7.8.- | TICEST70_RS10210 | -
CLPNSAI15: anteisopentadecanoyl-cardiolipin synthase | 2 Phosphatidylglycerol (12-methyl-tetradecanoyl, anteiso-C15) <=> cardiolipin (12-methyl-tetradecanoyl, anteiso-C15) + Glycerol | cytosol | 2.7.8.- | TICEST70_RS10210 | -
CLPNSAI17: anteisoheptadecanoyl-cardiolipin synthase | 2 Phosphatidylglycerol (14-methyl-hexadecanoyl, anteiso-C17) <=> cardiolipin (14-methyl-hexadecanoyl, anteiso-C17) + Glycerol | cytosol | 2.7.8.- | TICEST70_RS10210 | -
CLPNSI14: isotetradecanoyl-cardiolipin synthase | 2 Phosphatidylglycerol (12-methyltridecanoyl, iso-C14) <=> cardiolipin (12-methyl-tridecanoyl, iso-C14) + Glycerol | cytosol | 2.7.8.- | TICEST70_RS10210 | -
CLPNSI15: isopentadecanoyl-cardiolipin synthase | 2 Phosphatidylglycerol (13-methyltetradecanoyl, iso-C15) <=> cardiolipin (13-methyl-tetradecanoyl, iso-C15) + Glycerol | cytosol | 2.7.8.- | TICEST70_RS10210 | -
CLPNSI16: isohexadecanoyl-cardiolipin synthase | 2 Phosphatidylglycerol (14-methylpentadecanoyl, iso-C16) <=> cardiolipin (14-methyl-pentadecanoyl, iso-C16) + Glycerol | cytosol | 2.7.8.- | TICEST70_RS10210 | -
CLPNSI17: isoheptadecanoyl-cardiolipin synthase | 2 Phosphatidylglycerol (15-methyl-hexadecanoyl, iso-C17) <=> cardiolipin (15-methyl-hexadecanoyl, iso-C17) + Glycerol | cytosol | 2.7.8.- | TICEST70_RS10210 | -
GLYK: Glycerol Kinase | ATP + Glycerol => ADP + Glycerol 3-phosphate + H+ | cytosol | 2.7.1.30 | TICEST70_RS07700 or WP_002522774.1 | -
G3PAT180: glycerol-3-phosphate acyltransferase (C18:0) | Glycerol 3-phosphate + Octadecanoyl-ACP (n-C18:0ACP) => 1-octadecanoyl-sn-glycerol 3-phosphate + acyl carrier protein | cytosol | 2.3.1.15 | - | -
AGPAT180: 1-octadecanoyl-sn-glycerol 3-phosphate O-acyltransferase (n-C18:0) | 1-octadecanoyl-sn-glycerol 3-phosphate + Octadecanoyl-ACP (n-C18:0ACP) => acyl carrier protein + 1,2-dioctadecanoyl-sn-glycerol 3-phosphate | cytosol | 2.3.1.51 | WP_002515343.1 or TICEST70_RS08070 or WP_002523725.1 or TICEST70_RS01475 or TICEST70_RS04205 or WP_002522696.1 | -
PAPA180: Phosphatidate phosphatase (n-C18:0) | H2O + 1,2-dioctadecanoyl-sn-glycerol 3-phosphate => 1,2-Diacyl-sn-glycerol (dioctadecanoyl, n-C18:0) + phosphate | cytosol | 3.1.3.4 | - | -
DAGK180: diacylglycerol kinase (n-C18:0) | 1,2-Diacyl-sn-glycerol (dioctadecanoyl, n-C18:0) + ATP => ADP + H+ + 1,2-dioctadecanoyl-sn-glycerol 3-phosphate | cytosol | 2.7.1.107 | WP_002523975.1 or WP_002523593.1 | -
LPLIPAL1A180: Lysophospholipase L1 (2-acylglycerophosphotidate, n-C18:0) | 1-octadecanoyl-sn-glycerol 3-phosphate + H2O => Glycerol 3-phosphate + H+ + octadecanoate (n-C18:0) | cytosol | 3.1.1.5 | (TICEST70_RS09320 or WP_002523379.1 or WP_002523302.1 or WP_002522609.1 or TICEST70_RS12470) or (TICEST70_RS01155 or TICEST70_RS12020 or TICEST70_RS01150 or TICEST70_RS08545) | -
G3PATAI17: anteisoheptadecanoyl-glycerol-3-phosphate O-acyltransferase | fa12coa,Anteiso-C17:0 CoA Anteisoheptadecanoyl-CoA + Glycerol 3-phosphate => 1-anteisoheptadecanoyl-sn-glycerol 3-phosphate (14-methyl-hexadecanoyl, anteiso-C17) + CoA | cytosol | 2.3.1.15 | - | -
ACOAAGPATAI17: anteisoheptadecanoyl-1-acylglycerol-3-phosphate O-acyltransferase | 1-anteisoheptadecanoyl-sn-glycerol 3-phosphate (14-methyl-hexadecanoyl, anteiso-C17) + fa12coa,Anteiso-C17:0 CoA Anteisoheptadecanoyl-CoA => CoA + 1,2-dianteisoheptadecanoyl-sn-glycerol 3-phosphate (14-methyl-hexadecanoyl, anteiso-C17) | cytosol | 2.3.1.51 | TICEST70_RS08070 or WP_002515343.1 or TICEST70_RS01475 or TICEST70_RS04205 or WP_002523725.1 or WP_002522696.1 | -
DASYNAI17: anteisoheptadecanoyl-phosphatidate cytidylyltransferase | CTP + H+ + 1,2-dianteisoheptadecanoyl-sn-glycerol 3-phosphate (14-methyl-hexadecanoyl, anteiso-C17) => CDP-1,2-dianteisoheptadecanoylglycerol (14-methyl-hexadecanoyl, anteiso-C17) + Diphosphate | cytosol | 2.7.7.41 | WP_002523241.1 or TICEST70_RS00705 | -
PGSAAI17: anteisoheptadecanoyl-CDPdiacylglycerolsn-glycerol-3-phosphate 3-phosphatidyltransferase | CDP-1,2-dianteisoheptadecanoylglycerol (14-methyl-hexadecanoyl, anteiso-C17) + Glycerol 3-phosphate => CMP + H+ + Phosphatidylglycerophosphate (14-methyl-hexadecanoyl, anteiso-C17) | cytosol | 2.7.8.5 | TICEST70_RS03040 or WP_002513638.1 or WP_002523922.1 or TICEST70_RS02700 or TICEST70_RS02695 or WP_002523967.1 | -
PGPPAI17: anteisoheptadecanoyl-Phosphatidylglycerophosphate phosphohydrolase | H2O + Phosphatidylglycerophosphate (14-methyl-hexadecanoyl, anteiso-C17) => Phosphatidylglycerol (14-methyl-hexadecanoyl, anteiso-C17) + phosphate | cytosol | 3.1.3.27 | - | -
PSSAAI17: anteisoheptadecanoyl-CDPdiacylglycerol-serine O-phosphatidyltransferase | CDP-1,2-dianteisoheptadecanoylglycerol (14-methyl-hexadecanoyl, anteiso-C17) + L-serine => CMP + H+ + Phosphatidylserine (14-methyl-hexadecanoyl, anteiso-C17) | cytosol | 2.7.8.8 | - | -
PSDAI17: anteisoheptadecanoyl-phosphatidylserine decarboxylase | H+ + Phosphatidylserine (14-methyl-hexadecanoyl, anteiso-C17) => CO2 + Phosphatidylethanolamine (14-methyl-hexadecanoyl, anteiso-C17) | cytosol | 4.1.1.65 | - | -
PAAI17P: anteisoheptadecanoyl-phosphatidic acid phosphatase | H2O + 1,2-dianteisoheptadecanoyl-sn-glycerol 3-phosphate (14-methyl-hexadecanoyl, anteiso-C17) => 1,2-Dianteisoheptadecanoyl-sn-glycerol + phosphate | cytosol | 3.1.3.4 | - | -
AIHDUDPMG: anteisoheptadecanoyl-UDP-glucosyltransferase (monoglucosyl) | 1,2-Dianteisoheptadecanoyl-sn-glycerol + UDPglucose <=> H+ + Monoglucosyl-1,2 dianteisoheptadecanoylglycerol + UDP | cytosol | - | - | -
AIHDUPDG: anteisoheptadecanoyl-UDP-glucosyltransferase (diglucosyl) | Monoglucosyl-1,2 dianteisoheptadecanoylglycerol + UDPglucose <=> Diglucosyl-1,2 dianteisoheptadecanoylglycerol + H+ + UDP | cytosol | - | - | -
IAHDGK: anteisoheptadecanoyl-Diacylglycerol kinase | 1,2-Dianteisoheptadecanoyl-sn-glycerol + ATP => ADP + H+ + 1,2-dianteisoheptadecanoyl-sn-glycerol 3-phosphate (14-methyl-hexadecanoyl, anteiso-C17) | cytosol | 2.7.1.107 | WP_002523975.1 or WP_002523593.1 | -
G3PATI17: isoheptadecanoyl-glycerol-3-phosphate O-acyltransferase | Glycerol 3-phosphate + fa11coa, Iso-C17:0 CoA Isoheptadecanoyl-CoA => 1-isoheptadecanoyl-sn-glycerol 3-phosphate (15-methyl-hexadecanoyl, iso-C17) + CoA | cytosol | 2.3.1.15 | - | -
ACOAAGPATI17: isoheptadecanoyl-1-acylglycerol-3-phosphate O-acyltransferase | 1-isoheptadecanoyl-sn-glycerol 3-phosphate (15-methyl-hexadecanoyl, iso-C17) + fa11coa, Iso-C17:0 CoA Isoheptadecanoyl-CoA => CoA + 1,2-diisoheptadecanoyl-sn-glycerol 3-phosphate (15-methyl-hexadecanoyl, iso-C17) | cytosol | 2.3.1.51 | WP_002522696.1 or TICEST70_RS04205 or TICEST70_RS01475 or WP_002523725.1 or TICEST70_RS08070 or WP_002515343.1 | -
DASYNI17: isoheptadecanoyl-phosphatidate cytidylyltransferase | CTP + H+ + 1,2-diisoheptadecanoyl-sn-glycerol 3-phosphate (15-methyl-hexadecanoyl, iso-C17) => CDP-1,2-diisoheptadecanoylglycerol (15-methyl-hexadecanoyl, iso-C17) + Diphosphate | cytosol | 2.7.7.41 | TICEST70_RS00705 or WP_002523241.1 | -
PGSAI17: isoheptadecanoyl-CDPdiacylglycerolsn-glycerol-3-phosphate 3-phosphatidyltransferase | CDP-1,2-diisoheptadecanoylglycerol (15-methyl-hexadecanoyl, iso-C17) + Glycerol 3-phosphate => CMP + H+ + Phosphatidylglycerophosphate (15-methyl-hexadecanoyl, iso-C17) | cytosol | 2.7.8.5 | WP_002523967.1 or TICEST70_RS02695 or WP_002523922.1 or WP_002513638.1 or TICEST70_RS02700 or TICEST70_RS03040 | -
PGPPI17: isoheptadecanoyl-Phosphatidylglycerophosphate phosphohydrolase | H2O + Phosphatidylglycerophosphate (15-methyl-hexadecanoyl, iso-C17) => Phosphatidylglycerol (15-methyl-hexadecanoyl, iso-C17) + phosphate | cytosol | 3.1.3.27 | - | -
PSSAI17: isoheptadecanoyl-CDPdiacylglycerol-serine O-phosphatidyltransferase | CDP-1,2-diisoheptadecanoylglycerol (15-methyl-hexadecanoyl, iso-C17) + L-serine => CMP + H+ + Phosphatidylserine (15-methyl-hexadecanoyl, iso-C17) | cytosol | 2.7.8.8 | - | -
PSDI17: isoheptadecanoyl-phosphatidylserine decarboxylase | H+ + Phosphatidylserine (15-methyl-hexadecanoyl, iso-C17) => CO2 + Phosphatidylethanolamine (15-methyl-hexadecanoyl, iso-C17) | cytosol | 4.1.1.65 | - | -
PAI17P: isoheptadecanoyl-phosphatidic acid phosphatase | H2O + 1,2-diisoheptadecanoyl-sn-glycerol 3-phosphate (15-methyl-hexadecanoyl, iso-C17) => 1,2-Diisoheptadecanoyl-sn-glycerol + phosphate | cytosol | 3.1.3.4 | - | -
IHDGK: isoheptadecanoyl-Diacylglycerol kinase | 1,2-Diisoheptadecanoyl-sn-glycerol + ATP => ADP + H+ + 1,2-diisoheptadecanoyl-sn-glycerol 3-phosphate (15-methyl-hexadecanoyl, iso-C17) | cytosol | 2.7.1.107 | WP_002523975.1 or WP_002523593.1 | -
G3PCT: glycerol-3-phosphate cytidylyltransferase | CTP + Glycerol 3-phosphate + H+ => CDPglycerol + Diphosphate | cytosol | 2.7.7.39 | - | -
G3PD1: Glycerol-3-Phosphate Dehydrogenase (NAD) | Glycerol 3-phosphate + NAD+ <=> Dihydroxyacetone phosphate + H+ + NADH | cytosol | 1.1.1.94 | TICEST70_RS07665 or TICEST70_RS07665 | -
ALKP: Alkaline Phosphatase | Dihydroxyacetone phosphate + H2O => glycerone + phosphate | cytosol | 3.1.3.1 | WP_002524158.1 or WP_002522851.1 or WP_002515873.1 or WP_002522791.1 | -
DHAK: dihydroxyacetone kinase | ATP + glycerone => ADP + Dihydroxyacetone phosphate + H+ | cytosol | 2.7.1.29 | TICEST70_RS04710 | -
G3PD2: glycerol-3-phosphate dehydrogenase (NADP) | Glycerol 3-phosphate + NADP+ => Dihydroxyacetone phosphate + H+ + NADPH | cytosol | 1.1.1.94 | TICEST70_RS07665 or TICEST70_RS07665 | -
G3PD5: glycerol-3-phosphate dehydrogenase (ubiquinone-8) | Glycerol 3-phosphate + Ubiquinone-8 => Dihydroxyacetone phosphate + Ubiquinol-8 | cytosol | 1.1.99.5 | WP_002522782.1 or WP_002516474.1 | -
G3PD6: glycerol-3-phosphate dehydrogenase (menaquinone-8) | Glycerol 3-phosphate + Menaquinone 8 => Dihydroxyacetone phosphate + Menaquinol 8 | cytosol | 1.1.99.5 | (TICEST70_RS08020 or WP_002522703.1) and TICEST70_RS08015 | -
G3PD7: glycerol-3-phosphate dehydrogenase (demethylmenaquinone-8) | 2-Demethylmenaquinone 8 + Glycerol 3-phosphate => 2-Demethylmenaquinol 8 + Dihydroxyacetone phosphate | cytosol | 1.1.99.5 | TICEST70_RS08015 and (TICEST70_RS08020 or WP_002522703.1) | -
G3PD8i: glycerol 3 phosphate dehydrogenase FAD irreversible | FAD + Glycerol 3-phosphate => Dihydroxyacetone phosphate + FADH2 | cytosol | - | (TICEST70_RS08020 or WP_002522703.1) or TICEST70_RS08015 or (WP_002522782.1 or WP_002516474.1) | -
PGSA120: Phosphatidylglycerol synthase (n-C12:0) | CDP-1,2-didodecanoylglycerol + Glycerol 3-phosphate => CMP + H+ + Phosphatidylglycerophosphate (didodecanoyl, n-C12:0) | cytosol | 2.7.8.5 | WP_002523967.1 or TICEST70_RS02695 or WP_002513638.1 or TICEST70_RS02700 or WP_002523922.1 or TICEST70_RS03040 | -
PGSA141: Phosphatidylglycerol synthase (n-C14:1) | CDP-1,2-ditetradec-7-enoylglycerol + Glycerol 3-phosphate => CMP + H+ + Phosphatidylglycerophosphate (ditetradec-7-enoyl, n-C14:1) | cytosol | 2.7.8.5 | WP_002513638.1 or WP_002523922.1 or TICEST70_RS02700 or TICEST70_RS03040 or WP_002523967.1 or TICEST70_RS02695 | -
PGSA160: Phosphatidylglycerol synthase (n-C16:0) | CDP-1,2-dihexadecanoylglycerol + Glycerol 3-phosphate => CMP + H+ + Phosphatidylglycerophosphate (dihexadecanoyl, n-C16:0) | cytosol | 2.7.8.5 | WP_002523922.1 or WP_002513638.1 or TICEST70_RS02700 or TICEST70_RS03040 or WP_002523967.1 or TICEST70_RS02695 | -
PGSA161: Phosphatidylglycerol synthase (n-C16:1) | CDP-1,2-dihexadec-9-enoylglycerol + Glycerol 3-phosphate => CMP + H+ + Phosphatidylglycerophosphate (dihexadec-9-enoyl, n-C16:1) | cytosol | 2.7.8.5 | TICEST70_RS02695 or WP_002523967.1 or TICEST70_RS03040 or WP_002513638.1 or WP_002523922.1 or TICEST70_RS02700 | -
PGSA181: Phosphatidylglycerol synthase (n-C18:1) | CDP-1,2-dioctadec-11-enoylglycerol + Glycerol 3-phosphate => CMP + H+ + Phosphatidylglycerophosphate (dioctadec-11-enoyl, n-C18:1) | cytosol | 2.7.8.5 | WP_002523967.1 or TICEST70_RS02695 or TICEST70_RS02700 or WP_002513638.1 or WP_002523922.1 or TICEST70_RS03040 | -
PGSAAI15: anteisopentadecanoyl-CDPdiacylglycerolsn-glycerol-3-phosphate 3-phosphatidyltransferase | CDP-1,2-dianteisopentadecanoylglycerol (12-methyl-tetradecanoyl, anteiso-C15) + Glycerol 3-phosphate => CMP + H+ + Phosphatidylglycerophosphate (12-methyl-tetradecanoyl, anteiso-C15) | cytosol | 2.7.8.5 | TICEST70_RS02695 or WP_002523967.1 or TICEST70_RS03040 or WP_002513638.1 or TICEST70_RS02700 or WP_002523922.1 | -
PGSAI14: isotetradecanoyl-CDPdiacylglycerolsn-glycerol-3-phosphate 3-phosphatidyltransferase | CDP-1,2-diisotetradecanoylglycerol (12-methyl-tridecanoyl, iso-C14) + Glycerol 3-phosphate => CMP + H+ + Phosphatidylglycerophosphate (12-methyltridecanoyl, iso-C14) | cytosol | 2.7.8.5 | WP_002513638.1 or TICEST70_RS02700 or WP_002523922.1 or TICEST70_RS03040 or WP_002523967.1 or TICEST70_RS02695 | -
PGSAI15: isopentadecanoyl-CDPdiacylglycerolsn-glycerol-3-phosphate 3-phosphatidyltransferase | CDP-1,2-diisopentadecanoylglycerol (13-methyl-tetradecanoyl, iso-C15) + Glycerol 3-phosphate => CMP + H+ + Phosphatidylglycerophosphate (13-methyltetradecanoyl, iso-C15) | cytosol | 2.7.8.5 | WP_002513638.1 or TICEST70_RS02700 or WP_002523922.1 or TICEST70_RS03040 or WP_002523967.1 or TICEST70_RS02695 | -
PGSAI16: isohexadecanoyl-CDPdiacylglycerolsn-glycerol-3-phosphate 3-phosphatidyltransferase | CDP-1,2-diisohexadecanoylglycerol (14-methyl-pentadecanoyl, iso-C16) + Glycerol 3-phosphate => CMP + H+ + Phosphatidylglycerophosphate (14-methylpentadecanoyl, iso-C16) | cytosol | 2.7.8.5 | TICEST70_RS03040 or WP_002513638.1 or WP_002523922.1 or TICEST70_RS02700 or TICEST70_RS02695 or WP_002523967.1 | -
PSSA180: Phosphatidylserine syntase (n-C18:0) | CDP-1,2-dioctadecanoylglycerol + L-serine => CMP + H+ + phosphatidylserine (dioctadecanoyl, n-C18:0) | cytosol | 2.7.8.8 | - | -
PSD180: Phosphatidylserine decarboxylase (n-C18:0) | H+ + phosphatidylserine (dioctadecanoyl, n-C18:0) => CO2 + phosphatidylethanolamine (dioctadecanoyl, n-C18:0) | cytosol | 4.1.1.65 | - | -
ACOAAGPAT160: palmitoyl-1-acylglycerol-3-phosphate O-acyltransferase | 1-hexadecanoyl-sn-glycerol 3-phosphate + Palmitoyl-CoA (n-C16:0CoA) => CoA + 1,2-dihexadecanoyl-sn-glycerol 3-phosphate | cytosol | 2.3.1.51 | WP_002522696.1 or TICEST70_RS04205 or TICEST70_RS01475 or WP_002523725.1 or TICEST70_RS08070 or WP_002515343.1 | -
DASYN160: CDP-diacylglycerol synthetase (n-C16:0) | CTP + H+ + 1,2-dihexadecanoyl-sn-glycerol 3-phosphate => CDP-1,2-dihexadecanoylglycerol + Diphosphate | cytosol | 2.7.7.41 | WP_002523241.1 or TICEST70_RS00705 | -
ACOAAGPATI14: isotetradecanoyl-1-acylglycerol-3-phosphate O-acyltransferase | 1-isotetradecanoyl-sn-glycerol 3-phosphate (12-methyl-tridecanoyl, iso-C14) + fa1coa,Iso-C14:0 CoA Isotetradecanoyl-CoA => CoA + H+ + 1,2-diisotetradecanoyl-sn-glycerol 3-phosphate (12-methyl-tridecanoyl, iso-C14) | cytosol | 2.3.1.51 | WP_002522696.1 or TICEST70_RS01475 or TICEST70_RS04205 or WP_002523725.1 or TICEST70_RS08070 or WP_002515343.1 | -
DASYNI14: isotetradecanoyl-phosphatidate cytidylyltransferase | CTP + H+ + 1,2-diisotetradecanoyl-sn-glycerol 3-phosphate (12-methyl-tridecanoyl, iso-C14) => CDP-1,2-diisotetradecanoylglycerol (12-methyl-tridecanoyl, iso-C14) + Diphosphate | cytosol | 2.7.7.41 | WP_002523241.1 or TICEST70_RS00705 | -
ACOAAGPATI15: isopentadecanoyl-1-acylglycerol-3-phosphate O-acyltransferase | 1-isopentadecanoyl-sn-glycerol 3-phosphate (13-methyl-tetradecanoyl, iso-C15) + fa3coa,Iso-C15:0 CoA Isopentadecanoyl-CoA => CoA + H+ + 1,2-diisopentadecanoyl-sn-glycerol 3-phosphate (13-methyl-tetradecanoyl, iso-C15) | cytosol | 2.3.1.51 | WP_002515343.1 or TICEST70_RS08070 or WP_002523725.1 or TICEST70_RS01475 or TICEST70_RS04205 or WP_002522696.1 | -
DASYNI15: isopentadecanoyl-phosphatidate cytidylyltransferase | CTP + H+ + 1,2-diisopentadecanoyl-sn-glycerol 3-phosphate (13-methyl-tetradecanoyl, iso-C15) => CDP-1,2-diisopentadecanoylglycerol (13-methyl-tetradecanoyl, iso-C15) + Diphosphate | cytosol | 2.7.7.41 | TICEST70_RS00705 or WP_002523241.1 | -
ACOAAGPATI16: isohexadecanoyl-1-acylglycerol-3-phosphate O-acyltransferase | 1-isohexadecanoyl-sn-glycerol 3-phosphate (14-methyl-pentadecanoyl, iso-C16) + fa6coa,Iso-C16:0 CoA Isohexadecanoyl-CoA => CoA + H+ + 1,2-diisohexadecanoyl-sn-glycerol 3-phosphate (14-methyl-pentadecanoyl, iso-C16) | cytosol | 2.3.1.51 | WP_002515343.1 or TICEST70_RS08070 or WP_002523725.1 or TICEST70_RS04205 or TICEST70_RS01475 or WP_002522696.1 | -
DASYNI16: isohexadecanoyl-phosphatidate cytidylyltransferase | CTP + H+ + 1,2-diisohexadecanoyl-sn-glycerol 3-phosphate (14-methyl-pentadecanoyl, iso-C16) => CDP-1,2-diisohexadecanoylglycerol (14-methyl-pentadecanoyl, iso-C16) + Diphosphate | cytosol | 2.7.7.41 | WP_002523241.1 or TICEST70_RS00705 | -
ACOAAGPATAI15: anteisopentadecanoyl-1-acylglycerol-3-phosphate O-acyltransferase | 1-anteisopentadecanoyl-sn-glycerol 3-phosphate (12-methyl-tetradecanoyl, anteiso-C15) + fa4coa,Anteiso-C15:0 CoA Anteisopentadecanoyl-CoA => CoA + H+ + 1,2-dianteisopentadecanoyl-sn-glycerol 3-phosphate (12-methyl-tetradecanoyl, anteiso-C15) | cytosol | 2.3.1.51 | WP_002522696.1 or WP_002515343.1 or TICEST70_RS08070 or WP_002523725.1 or TICEST70_RS04205 or TICEST70_RS01475 | -
DASYNAI15: anteisopentadecanoyl-phosphatidate cytidylyltransferase | CTP + H+ + 1,2-dianteisopentadecanoyl-sn-glycerol 3-phosphate (12-methyl-tetradecanoyl, anteiso-C15) => CDP-1,2-dianteisopentadecanoylglycerol (12-methyl-tetradecanoyl, anteiso-C15) + Diphosphate | cytosol | 2.7.7.41 | WP_002523241.1 or TICEST70_RS00705 | -
DASYN120: CDP-diacylglycerol synthetase (n-C12:0) | CTP + H+ + 1,2-didodecanoyl-sn-glycerol 3-phosphate => CDP-1,2-didodecanoylglycerol + Diphosphate | cytosol | 2.7.7.41 | TICEST70_RS00705 or WP_002523241.1 | -
AGPAT140: 1-tetradecanoyl-sn-glycerol 3-phosphate O-acyltransferase (n-C14:0) | 1-tetradecanoyl-sn-glycerol 3-phosphate + Myristoyl-ACP (n-C14:0ACP) => acyl carrier protein + 1,2-ditetradecanoyl-sn-glycerol 3-phosphate | cytosol | 2.3.1.51 | WP_002522696.1 or TICEST70_RS08070 or WP_002515343.1 or TICEST70_RS01475 or TICEST70_RS04205 or WP_002523725.1 | -